Cardiolipin Biosynthesis CL(12:0/i-12:0/i-13:0/16:0) (SMP0192950, PW194642)

Organism: Homo sapiens
Category: Metabolite Pathway / Metabolic

Description
Cardiolipin (CL) is an important component of the inner mitochondrial membrane where it constitutes about 20% of the total lipid composition. It is essential for the optimal function of numerous enzymes that are involved in mitochondrial energy metabolism (Wikipedia). Cardiolipin biosynthesis occurs mainly in the mitochondria, but there also exists an alternative synthesis route for CDP-diacylglycerol that takes place in the endoplasmic reticulum. This second route may supplement this pathway. All membrane-localized enzymes are coloured dark green in the image. First, dihydroxyacetone phosphate (or glycerone phosphate) from glycolysis is used by the cytosolic enzyme glycerol-3-phosphate dehydrogenase [NAD(+)] to synthesize sn-glycerol 3-phosphate. Second, the mitochondrial outer membrane enzyme glycerol-3-phosphate acyltransferase esterifies an acyl-group to the sn-1 position of sn-glycerol 3-phosphate to form 1-acyl-sn-glycerol 3-phosphate (lysophosphatidic acid or LPA). Third, the enzyme 1-acyl-sn-glycerol-3-phosphate acyltransferase converts LPA into phosphatidic acid (PA or 1,2-diacyl-sn-glycerol 3-phosphate) by esterifying an acyl-group to the sn-2 position of the glycerol backbone. PA is then transferred to the inner mitochondrial membrane to continue cardiolipin synthesis. Fourth, magnesium-dependent phosphatidate cytidylyltransferase catalyzes the conversion of PA into CDP-diacylglycerol. Fifth, CDP-diacylglycerol--glycerol-3-phosphate 3-phosphatidyltransferase synthesizes phosphatidylglycerophosphate (PGP). Sixth, phosphatidylglycerophosphatase and protein-tyrosine phosphatase dephosphorylates PGP to form phosphatidylglycerol (PG). Last, cardiolipin synthase catalyzes the synthesis of cardiolipin by transferring a phosphatidyl group from a second CDP-diacylglycerol to PG. It requires a divalent metal cation cofactor.

Reactions among these elements
1. Dihydroxyacetone phosphate + NADH => Glycerol 3-phosphate + NAD; catalysed by Glycerol-3-phosphate dehydrogenase [NAD(+)], cytoplasmic (GPD1)
2. Lauroyl-CoA + Glycerol 3-phosphate => Coenzyme A + LysoPA(12:0/0:0); catalysed by Glycerol-3-phosphate acyltransferase (GPAM), glycerol-3-phosphate acyltransferase

Proteins
Glycerol-3-phosphate dehydrogenase [NAD(+)], cytoplasmic (GPD1, P21695); 1-Acyl-sn-glycerol-3-phosphate acyltransferase epsilon (AGPAT5, Q9NUQ2); Phosphatidate cytidylyltransferase 2 (CDS2, O95674); CDP-diacylglycerol--glycerol-3-phosphate 3-phosphatidyltransferase, mitochondrial (PGS1, Q32NB8); Phosphatidylglycerophosphatase and protein-tyrosine phosphatase 1 (PTPMT1, Q8WUK0); Cardiolipin synthase (CRLS1, Q9UJA2); Glycerol-3-phosphate acyltransferase

Genes in the diagram
GPAM

Metabolites
Coenzyme A; Cytidine monophosphate; Cytidine triphosphate; Dihydroxyacetone phosphate; Glycerol 3-phosphate; Hydrogen Ion; Isododecanoyl-CoA; Lauroyl-CoA; LysoPA(12:0/0:0); NAD; NADH; PG(16:0/16:0); Phosphate; Pyrophosphate; Water

References
PMID 16678169, PMID 21173190, PMID 22409430, PMID 18238778, PMID 16460752, PMID 24549054, PMID 7772607, PMID 14702039, PMID 17974005